One subsystem of KBase model GCF_000307105.1, a genome-scale metabolic model of Desulfobacula toluolica Tol2: 14 reactions and 18 genes.
The model file names no subsystems; reactions are grouped by the subsystem or pathway that their identifiers have in BiGG, VMH, KEGG or MetaCyc, so a group may be only a fragment of its pathway.

1. (2S,3S)-3-hydroxy-2-methylbutanoyl-CoA:NAD+ oxidoreductase, EC 1.1.1.178, 1.1.1.35
   NAD + 2-methyl-3-hydroxy-butyryl-CoA <-> NADH + H+ + 2-Methylacetoacetyl-CoA  (cytosol)
   Genes: TOL2_RS00960

2. acetyl-CoA:propanoyl-CoA 2-C-acetyltransferase, EC 2.3.1.16, 2.3.1.9
   Acetyl-CoA + Propionyl-CoA <-> CoA + 2-Methylacetoacetyl-CoA  (cytosol)
   Genes: TOL2_RS00965 and TOL2_RS03695 and TOL2_RS06175 and TOL2_RS18710

3. (S)-3-Hydroxy-3-methylglutaryl-CoA hydro-lyase (trans-3-methylglutaconyl-CoA-forming), EC 4.2.1.18
   HMG-CoA <-> H2O + 3-Methylglutaconyl-CoA  (cytosol)
   Genes: TOL2_RS03665

4. 3-Methylcrotonoyl-CoA:carbon-dioxide ligase (ADP-forming), EC 6.4.1.4
   ADP + Phosphate + H+ + 3-Methylglutaconyl-CoA -> ATP + H2CO3 + Dimethylacryloyl-CoA  (cytosol)

5. 3-Methylbutanoyl-CoA:(acceptor) 2,3-oxidoreductase, EC 1.3.8.4, 1.3.99.10, 1.3.99.3
   FADH2 + Dimethylacryloyl-CoA -> FAD + H+ + Isovaleryl-CoA  (cytosol)
   Genes: TOL2_RS03670

6. L-Isoleucine:2-oxoglutarate aminotransferase, EC 2.6.1.42
   2-Oxoglutarate + L-Isoleucine <-> L-Glutamate + 3MOP  (cytosol)
   Genes: TOL2_RS20950 and TOL2_RS03790

7. L-Valine:2-oxoglutarate aminotransferase, EC 2.6.1.42, 2.6.1.6
   2-Oxoglutarate + L-Valine <-> L-Glutamate + 3-Methyl-2-oxobutanoate  (cytosol)
   Genes: TOL2_RS20950 and TOL2_RS03790

8. L-Leucine:2-oxoglutarate aminotransferase, EC 2.6.1.42, 2.6.1.6, 2.6.1.67
   2-Oxoglutarate + L-Leucine <-> L-Glutamate + 4MOP  (cytosol)
   Genes: TOL2_RS20950 and TOL2_RS03790

9. L-leucine:NAD+ oxidoreductase(deaminating), EC 1.4.1.9
   H2O + NAD + L-Leucine <-> NADH + NH3 + H+ + 4MOP  (cytosol)
   Genes: TOL2_RS05470

10. L-Valine:NAD+ oxidoreductase(deaminating), EC 1.4.1.-, 1.4.1.23, 1.4.1.9
   H2O + NAD + L-Valine <-> NADH + NH3 + H+ + 3-Methyl-2-oxobutanoate  (cytosol)
   Genes: TOL2_RS05470

11. (S)-3-Hydroxyisobutyryl-CoA hydro-lyase, EC 4.2.1.17
   H2O + Methacrylyl-CoA <-> (S)-3-Hydroxyisobutyryl-CoA  (cytosol)
   Genes: TOL2_RS03275 and TOL2_RS00885 and TOL2_RS20340 and TOL2_RS02730 and TOL2_RS02105

12. (2S,3S)-3-Hydroxy-2-methylbutanoyl-CoA hydro-liase, EC 4.2.1.17
   2-methyl-3-hydroxy-butyryl-CoA <-> H2O + Tiglyl-CoA  (cytosol)
   Genes: (TOL2_RS03275 and TOL2_RS00885 and TOL2_RS20340 and TOL2_RS02730 and TOL2_RS02105) or TOL2_RS00960

13. Methylmalonyl-CoA epimerase, EC 5.1.99.1
   L-methylmalonyl-CoA <-> D-methylmalonyl-CoA  (cytosol)
   Genes: TOL2_RS02615

14. (R)-Methylmalonyl-CoA CoA-carbonylmutase, EC 5.4.99.2
   L-methylmalonyl-CoA <-> Succinyl-CoA  (cytosol)
   Genes: TOL2_RS02620 and TOL2_RS03690

Genes: TOL2_RS00960, TOL2_RS03665, TOL2_RS20950, TOL2_RS03790, TOL2_RS05470, TOL2_RS03275, TOL2_RS00885, TOL2_RS20340, TOL2_RS02730, TOL2_RS02105, TOL2_RS02615, TOL2_RS03670, TOL2_RS02620, TOL2_RS03690, TOL2_RS00965, TOL2_RS03695, TOL2_RS06175, TOL2_RS18710

Subsystem: Valine, leucine and isoleucine degradation